Fructose and mannose metabolism in Pseudomonas aeruginosa 2192
Subsystem of AGORA2 Pseudomonas aeruginosa 2192, a genome-scale metabolic model of Pseudomonas aeruginosa 2192, version 2.01. It holds 17 reactions and 29 genes.
Reactions are grouped by the subsystem they have in other AGORA2 strains.

reaction | equation | compartment | EC | gene rule | PMID
ETLPT: ATP:erythritol 4-phosphotransferase | ATP + Erythritol ⇌ ADP + D-Erythritol 4-phosphate | cytoplasm | - | WP_043884827.1 or PA2G_RS15585 | -
FBA2: D-Fructose 1-Phosphate D-Glyceraldehyde-3-Phosphate-Lyase | D-Fructose 1-phosphate ⇌ Dihydroxyacetone phosphate + D-Glyceraldehyde | cytoplasm | 4.1.2.13 | PA2G_RS22905 | -
RMPA: Rhamnulose-1-phosphate aldolase | L-Rhamnulose 1-phosphate ⇌ Dihydroxyacetone phosphate + (S)-lactaldehyde | cytoplasm | 4.1.2.19 | PA2G_RS15740 | -
TRIOK: Triokinase | ATP + D-Glyceraldehyde → ADP + Glyceraldehyde 3-phosphate + H+ | cytoplasm | 2.7.1.28 | PA2G_RS00110 | -
FBP26: Fructose-2, 6-Bisphosphate 2-Phosphatase | beta-D-fructofuranose 2,6-bisphosphate(4-) + H2O → D-Fructose 6-phosphate + phosphate | cytoplasm | 3.1.3.46 | WP_003106611.1 | -
ADP1P: ADP:D-fructose-6-phosphate 1-phosphotransferase | ADP + D-Fructose 6-phosphate ⇌ AMP + D-Fructose 1,6-bisphosphate + H+ | cytoplasm | - | WP_003088307.1 or PA2G_RS05000 | -
F6PE4PL: D-Fructose-6-phosphate D-erythrose-4-phosphate-lyase | D-Fructose 6-phosphate + phosphate → Acetyl phosphate + D-Erythrose 4-phosphate + H2O | cytoplasm | 4.1.2.22 | PA2G_RS15740 | -
MAN6PI: Mannose-6-Phosphate Isomerase | D-Mannose 6-phosphate ⇌ D-Fructose 6-phosphate | cytoplasm | 5.3.1.8 | PA2G_RS15415 or PA2G_RS19465 or PA2G_RS06850 or PA2G_RS08195 | -
FK: Fucokinase | ATP + L-fucose → ADP + L-Fucose 1-phosphate + H+ | cytoplasm | 2.7.1.52 | WP_004351331.1 or PA2G_RS15470 | -
MAN1PT2: Mannose-1-Phosphate Guanylyltransferase (GDP) | GDP + H+ + D-Mannose 1-phosphate → GDP-alpha-D-mannose(2-) + phosphate | cytoplasm | 2.7.7.22 | PA2G_RS19465 or PA2G_RS06850 or PA2G_RS15415 or PA2G_RS15415 or PA2G_RS19465 or PA2G_RS06850 | -
ALGD: GDP-D-mannose:NAD+ 6-oxidoreductase | GDP-alpha-D-mannose(2-) + H2O + 2 NAD+ ⇌ GDP-D-mannuronate + 3 H+ + 2 NADH | cytoplasm | 1.1.1.132 | WP_003110461.1 or PA2G_RS15360 or WP_003110461.1 or PA2G_RS15360 | -
GMAND: GDP-D-Mannose Dehydratase | GDP-alpha-D-mannose(2-) → GDP-4-dehydro-6-deoxy-alpha-D-mannose(2-) + H2O | cytoplasm | 4.2.1.47 | PA2G_RS19475 or PA2G_RS19470 or WP_003096890.1 | -
MANAD_D: D-mannitol dehydrogenase | D-Mannitol + NAD+ ⇌ D-Fructose + H+ + NADH | cytoplasm | 1.1.1.67, 1.1.1.11 | - | -
HEX7: Hexokinase (D-Fructose:ATP) | ATP + D-Fructose → ADP + D-Fructose 6-phosphate + H+ | cytoplasm | 2.7.1.1, 2.7.1.4 | WP_004349855.1 or PA2G_RS07410 | -
XYLI2: xylose isomerase | D-glucose ⇌ D-Fructose | cytoplasm | 5.3.1.5 | PA2G_RS26720 or WP_003100194.1 | -
PMANM: Phosphomannomutase | D-Mannose 1-phosphate ⇌ D-Mannose 6-phosphate | cytoplasm | 5.4.2.8 | PA2G_RS11810 or PA2G_RS23665 or WP_021205352.1 | -
SCALDOR: salicylaldehyde:NAD+ oxidoreductase | H2O + NAD+ + Salicylaldehyde ⇌ 2 H+ + NADH + Salicylic acid, o-Hydroxybenzoic acid | cytoplasm | - | PA2G_RS13010 or PA2G_RS13970 or WP_003111187.1 | -

Genes: WP_003088307.1, PA2G_RS05000, WP_003110461.1, PA2G_RS15360, WP_043884827.1, PA2G_RS15585, PA2G_RS15740, PA2G_RS22905, WP_003106611.1, WP_004351331.1, PA2G_RS15470, PA2G_RS19475, PA2G_RS19470, WP_003096890.1, WP_004349855.1, PA2G_RS07410, PA2G_RS19465, PA2G_RS06850, PA2G_RS15415, PA2G_RS08195, PA2G_RS11810, PA2G_RS23665, WP_021205352.1, PA2G_RS13010, PA2G_RS13970, WP_003111187.1, PA2G_RS00110, PA2G_RS26720, WP_003100194.1